Cardiolipin Biosynthesis CL(i-13:0/i-18:0/i-21:0/i-16:0) (SMP0059134, PW060073)

Organism: Homo sapiens
Category: Disease

Description:
Cardiolipin (CL) is an important component of the inner mitochondrial membrane where it constitutes about 20% of the total lipid composition. It is essential for the optimal function of numerous enzymes that are involved in mitochondrial energy metabolism. (Wikipedia) Cardiolipin biosynthesis occurs mainly in the mitochondria, but there also exists an alternative synthesis route for CDP-diacylglycerol that takes place in the endoplasmic reticulum. This second route may supplement this pathway. All membrane-localized enzymes are coloured dark green in the image. First, dihydroxyacetone phosphate (or glycerone phosphate) from glycolysis is used by the cytosolic enzyme glycerol-3-phosphate dehydrogenase [NAD(+)] to synthesize sn-glycerol 3-phosphate. Second, the mitochondrial outer membrane enzyme glycerol-3-phosphate acyltransferase esterifies an acyl-group to the sn-1 position of sn-glycerol 3-phosphate to form 1-acyl-sn-glycerol 3-phosphate (lysophosphatidic acid or LPA). Third, the enzyme 1-acyl-sn-glycerol-3-phosphate acyltransferase converts LPA into phosphatidic acid (PA or 1,2-diacyl-sn-glycerol 3-phosphate) by esterifying an acyl-group to the sn-2 position of the glycerol backbone. PA is then transferred to the inner mitochondrial membrane to continue cardiolipin synthesis. Fourth, magnesium-dependent phosphatidate cytidylyltransferase catalyzes the conversion of PA into CDP-diacylglycerol. Fifth, CDP-diacylglycerol--glycerol-3-phosphate 3-phosphatidyltransferase synthesizes phosphatidylglycerophosphate (PGP). Sixth, phosphatidylglycerophosphatase and protein-tyrosine phosphatase dephosphorylates PGP to form phosphatidylglycerol (PG). Last, cardiolipin synthase catalyzes the synthesis of cardiolipin by transferring a phosphatidyl group from a second CDP-diacylglycerol to PG. It requires a divalent metal cation cofactor. Newly synthesized cardiolipins undergo remodeling, a process carried out by the enzyme tafazzin. A mutated tafazzin gene disrupts this post-synthetic remodeling and causes Barth syndrome (BTHS), an X-linked human disease (PMID: 16973164). BTHS patients seem to lack acyl specificity and consequently, many potential cardiolipin species can exist (PMID: 16226238).

Reactions and transport:
1. NADH + Dihydroxyacetone phosphate + Hydrogen Ion => NAD + Glycerol 3-phosphate; enzyme: Glycerol-3-phosphate dehydrogenase [NAD(+)], cytoplasmic (GPD1)
2. Isotridecanoyl-CoA + Glycerol 3-phosphate => Coenzyme A + LPA(i-13:0/0:0); enzyme: Glycerol-3-phosphate acyltransferase 1, mitochondrial (GPAM)
3. LPA(i-13:0/0:0) + Isooctadecanoyl-CoA => Coenzyme A + PA(i-13:0/i-18:0); enzyme: 1-acyl-sn-glycerol-3-phosphate acyltransferase epsilon (AGPAT5)
4. Cytidine triphosphate + PA(i-13:0/i-18:0) => CDP-DG(i-13:0/i-18:0) + Pyrophosphate; enzyme: Phosphatidate cytidylyltransferase 2 (CDS2); EC 2.7.7.41
5. CDP-DG(i-13:0/i-18:0) + Glycerol 3-phosphate => Cytidine monophosphate + PGP(i-13:0/i-18:0); enzyme: CDP-diacylglycerol--glycerol-3-phosphate 3-phosphatidyltransferase, mitochondrial (PGS1); EC 2.7.8.5
6. PGP(i-13:0/i-18:0) + Water => PG(i-13:0/i-18:0) + Phosphate; enzyme: Phosphatidylglycerophosphatase and protein-tyrosine phosphatase 1 (PTPMT1)
7. PG(i-13:0/i-18:0) + CDP-DG(i-21:0/i-16:0) => Cytidine monophosphate + CL(i-13:0/i-18:0/i-21:0/i-16:0); enzyme: Cardiolipin synthase (CRLS1)

Linked pathways:
Glycolysis via Dihydroxyacetone phosphate

Proteins:
Phosphatidate cytidylyltransferase 2 (CDS2, O95674); Cardiolipin synthase (CRLS1, Q9UJA2); CDP-diacylglycerol--glycerol-3-phosphate 3-phosphatidyltransferase, mitochondrial (PGS1, Q32NB8); Glycerol-3-phosphate acyltransferase 1, mitochondrial (GPAM, Q9HCL2); Glycerol-3-phosphate dehydrogenase [NAD(+)], cytoplasmic (GPD1, P21695); Phosphatidylglycerophosphatase and protein-tyrosine phosphatase 1 (PTPMT1, Q8WUK0); 1-acyl-sn-glycerol-3-phosphate acyltransferase epsilon (AGPAT5, Q9NUQ2)

Metabolites:
CDP-DG(i-13:0/i-18:0); CDP-DG(i-21:0/i-16:0); CL(i-13:0/i-18:0/i-21:0/i-16:0); Coenzyme A; Cytidine monophosphate; Cytidine triphosphate; Dihydroxyacetone phosphate; Glycerol 3-phosphate; Hydrogen Ion; Isooctadecanoyl-CoA; Isotridecanoyl-CoA; LPA(i-13:0/0:0); NAD; NADH; PA(i-13:0/i-18:0); PG(i-13:0/i-18:0); PGP(i-13:0/i-18:0); Phosphate; Pyrophosphate; Water

References:
PMID 16678169, PMID 21173190, PMID 22409430, PMID 18238778, PMID 16460752, PMID 24549054, PMID 7772607, PMID 14702039, PMID 17974005